# DNA replication - Clostridium botulinum A ATCC 19397
KEGG pathway cba03030
Organism: Clostridium botulinum A ATCC 19397 (Prokaryotes > Bacteria > Clostridia > Clostridium)
Projected from a reference pathway through KEGG orthologs, so not all of it need apply to this organism.
Class: Genetic Information Processing > Replication and repair

A complex network of interacting proteins and enzymes is required for DNA replication. Generally, DNA replication follows a multistep enzymatic pathway. At the DNA replication fork, a DNA helicase (DnaB or MCM complex) precedes the DNA synthetic machinery and unwinds the duplex parental DNA in cooperation with the SSB or RPA. On the leading strand, replication occurs continuously in a 5 to 3 direction, whereas on the lagging strand, DNA replication occurs discontinuously by synthesis and joining of short Okazaki fragments. In prokaryotes, the leading strand replication apparatus consists of a DNA polymerase (pol III core), a sliding clamp (beta), and a clamp loader (gamma delta complex). The DNA primase (DnaG) is needed to form RNA primers. Normally, during replication of the lagging-strand DNA template, an RNA primer is removed either by an RNase H or by the 5 to 3 exonuclease activity of DNA pol I, and the DNA ligase joins the Okazaki fragments. In eukaryotes, three DNA polymerases (alpha, delta, and epsilon) have been identified. DNA primase forms a permanent complex with DNA polymerase alpha. PCNA and RFC function as a clamp and a clamp loader. FEN 1 and RNase H1 remove the RNA from the Okazaki fragments and DNA ligase I joins the DNA.

## Genes
CLB_0299: exonuclease, DNA polymerase III, epsilon subunit family [K02342; EC 2.7.7.7]
dnaE (CLB_3430): DNA polymerase III, alpha subunit [K02337; EC 2.7.7.7]
polC (CLB_2287): DNA polymerase III, alpha subunit, Gram-positive type [K03763; EC 2.7.7.7]
dnaX (CLB_0042): DNA polymerase III, gamma and tau subunit [K02343; EC 2.7.7.7]
CLB_0092: putative DNA polymerase III, delta prime subunit [K02341; EC 2.7.7.7]
holA (CLB_2932): DNA polymerase III, delta subunit [K02340; EC 2.7.7.7]
dnaN (CLB_0002): DNA polymerase III, beta subunit [K02338; EC 2.7.7.7]
dnaB (CLB_3713): replicative DNA helicase [K02314; EC 5.6.2.3]
dnaG (CLB_2902): DNA primase [K02316; EC 2.7.7.101]
ssb (CLB_3720): single-strand binding protein [K03111]
rnhA (CLB_0424): ribonuclease HI [K03469; EC 3.1.26.4]
rnhB (CLB_2305): ribonuclease HII [K03470; EC 3.1.26.4]
polA (CLB_3039): DNA polymerase I [K02335; EC 2.7.7.7]
ligA (CLB_3327): DNA ligase, NAD-dependent [K01972; EC 6.5.1.2]
